blankName (saracardoso/Metabolic_Models): Keratan sulfate biosynthesis
Organism: Homo sapiens
59 reactions and 22 genes.

reaction | equation | compartment | EC | gene rule | PMID
MAR07335 | CMP-N-acetylneuraminate + l2fn2m2masn -> CMP + H+ + keratan sulfate I biosynthesis, precursor 1 | Golgi apparatus | 2.4.99.6 | ST3GAL4 or ST3GAL3 | -
MAR07336 | keratan sulfate I biosynthesis, precursor 1 + UDP-N-acetylglucosamine -> H+ + keratan sulfate I biosynthesis, precursor 2 + UDP | Golgi apparatus | - | B3GNT7 or B3GNT2 or B4GAT1 or QTGAL or B3GNT4 or B3GNT8 or B3GNT3 | -
MAR07337 | keratan sulfate I biosynthesis, precursor 2 + UDP-galactose -> H+ + keratan sulfate I biosynthesis, precursor 3 + UDP | Golgi apparatus | - | B4GALT1 or B4GALT2 or B4GALT5 or B4GALT3 | -
MAR07338 | keratan sulfate I biosynthesis, precursor 3 + UDP-N-acetylglucosamine -> H+ + keratan sulfate I biosynthesis, precursor 4 + UDP | Golgi apparatus | - | B3GNT7 or B3GNT2 or B4GAT1 or QTGAL or B3GNT4 or B3GNT8 or B3GNT3 | -
MAR07339 | keratan sulfate I biosynthesis, precursor 4 + PAPS -> H+ + keratan sulfate I biosynthesis, precursor 5 + PAP | Golgi apparatus | 2.8.2.- | CHST5 or CHST4 or CHST2 or CHST6 | -
MAR07340 | keratan sulfate I biosynthesis, precursor 5 + UDP-galactose -> H+ + keratan sulfate I biosynthesis, precursor 6 + UDP | Golgi apparatus | - | B4GALT1 or B4GALT2 or B4GALT5 or B4GALT3 | -
MAR07341 | keratan sulfate I biosynthesis, precursor 6 + UDP-N-acetylglucosamine -> H+ + keratan sulfate I biosynthesis, precursor 7 + UDP | Golgi apparatus | - | B3GNT7 or B3GNT2 or B4GAT1 or QTGAL or B3GNT4 or B3GNT8 or B3GNT3 | -
MAR07342 | keratan sulfate I biosynthesis, precursor 7 + PAPS -> H+ + keratan sulfate I biosynthesis, precursor 8 + PAP | Golgi apparatus | 2.8.2.- | CHST5 or CHST4 or CHST2 or CHST6 | -
MAR07343 | keratan sulfate I biosynthesis, precursor 8 + UDP-galactose -> H+ + keratan sulfate I biosynthesis, precursor 9 + UDP | Golgi apparatus | - | B4GALT1 or B4GALT2 or B4GALT5 or B4GALT3 | -
MAR07344 | keratan sulfate I biosynthesis, precursor 9 + UDP-N-acetylglucosamine -> H+ + keratan sulfate I biosynthesis, precursor 10 + UDP | Golgi apparatus | - | B3GNT7 or B3GNT2 or B4GAT1 or QTGAL or B3GNT4 or B3GNT8 or B3GNT3 | -
MAR07345 | keratan sulfate I biosynthesis, precursor 10 + PAPS -> H+ + keratan sulfate I biosynthesis, precursor 11 + PAP | Golgi apparatus | 2.8.2.- | CHST5 or CHST4 or CHST2 or CHST6 | -
MAR07346 | keratan sulfate I biosynthesis, precursor 11 + UDP-galactose -> H+ + keratan sulfate I biosynthesis, precursor 12 + UDP | Golgi apparatus | - | B4GALT1 or B4GALT2 or B4GALT5 or B4GALT3 | -
MAR07347 | keratan sulfate I biosynthesis, precursor 12 + UDP-N-acetylglucosamine -> H+ + keratan sulfate I biosynthesis, precursor 13 + UDP | Golgi apparatus | - | B3GNT7 or B3GNT2 or B4GAT1 or QTGAL or B3GNT4 or B3GNT8 or B3GNT3 | -
MAR07348 | keratan sulfate I biosynthesis, precursor 13 + PAPS -> H+ + keratan sulfate I biosynthesis, precursor 14 + PAP | Golgi apparatus | 2.8.2.- | CHST5 or CHST4 or CHST2 or CHST6 | -
MAR07349 | keratan sulfate I biosynthesis, precursor 14 + UDP-galactose -> H+ + keratan sulfate I biosynthesis, precursor 15 + UDP | Golgi apparatus | - | B4GALT1 or B4GALT2 or B4GALT5 or B4GALT3 | -
MAR07350 | keratan sulfate I biosynthesis, precursor 15 + UDP-N-acetylglucosamine -> H+ + keratan sulfate I biosynthesis, precursor 16 + UDP | Golgi apparatus | - | B3GNT7 or B3GNT2 or B4GAT1 or QTGAL or B3GNT4 or B3GNT8 or B3GNT3 | -
MAR07351 | keratan sulfate I biosynthesis, precursor 16 + PAPS -> H+ + keratan sulfate I biosynthesis, precursor 17 + PAP | Golgi apparatus | 2.8.2.- | CHST5 or CHST4 or CHST2 or CHST6 | -
MAR07352 | keratan sulfate I biosynthesis, precursor 17 + UDP-galactose -> H+ + keratan sulfate I biosynthesis, precursor 18 + UDP | Golgi apparatus | - | B4GALT1 or B4GALT2 or B4GALT5 or B4GALT3 | -
MAR07353 | keratan sulfate I biosynthesis, precursor 18 + UDP-N-acetylglucosamine -> H+ + keratan sulfate I biosynthesis, precursor 19 + UDP | Golgi apparatus | - | B3GNT7 or B3GNT2 or B4GAT1 or QTGAL or B3GNT4 or B3GNT8 or B3GNT3 | -
MAR07354 | keratan sulfate I biosynthesis, precursor 19 + PAPS -> H+ + keratan sulfate I biosynthesis, precursor 20 + PAP | Golgi apparatus | 2.8.2.- | CHST5 or CHST4 or CHST2 or CHST6 | -
MAR07355 | keratan sulfate I biosynthesis, precursor 20 + UDP-galactose -> H+ + keratan sulfate I biosynthesis, precursor 21 + UDP | Golgi apparatus | - | B4GALT1 or B4GALT2 or B4GALT5 or B4GALT3 | -
MAR07356 | keratan sulfate I biosynthesis, precursor 21 + UDP-N-acetylglucosamine -> H+ + keratan sulfate I biosynthesis, precursor 22 + UDP | Golgi apparatus | - | B3GNT7 or B3GNT2 or B4GAT1 or QTGAL or B3GNT4 or B3GNT8 or B3GNT3 | -
MAR07357 | keratan sulfate I biosynthesis, precursor 22 + PAPS -> H+ + keratan sulfate I biosynthesis, precursor 23 + PAP | Golgi apparatus | 2.8.2.- | CHST5 or CHST4 or CHST2 or CHST6 | -
MAR07358 | keratan sulfate I biosynthesis, precursor 23 + UDP-galactose -> H+ + keratan sulfate I biosynthesis, precursor 24 + UDP | Golgi apparatus | - | B4GALT1 or B4GALT2 or B4GALT5 or B4GALT3 | -
MAR07359 | keratan sulfate I biosynthesis, precursor 24 + UDP-N-acetylglucosamine -> H+ + keratan sulfate I biosynthesis, precursor 25 + UDP | Golgi apparatus | - | B3GNT7 or B3GNT2 or B4GAT1 or QTGAL or B3GNT4 or B3GNT8 or B3GNT3 | -
MAR07360 | keratan sulfate I biosynthesis, precursor 25 + PAPS -> H+ + keratan sulfate I biosynthesis, precursor 26 + PAP | Golgi apparatus | 2.8.2.- | CHST5 or CHST4 or CHST2 or CHST6 | -
MAR07361 | keratan sulfate I biosynthesis, precursor 26 + UDP-galactose -> H+ + keratan sulfate I biosynthesis, precursor 27 + UDP | Golgi apparatus | - | B4GALT1 or B4GALT2 or B4GALT5 or B4GALT3 | -
MAR07362 | keratan sulfate I biosynthesis, precursor 27 + UDP-N-acetylglucosamine -> H+ + keratan sulfate I biosynthesis, precursor 28 + UDP | Golgi apparatus | - | B3GNT7 or B3GNT2 or B4GAT1 or QTGAL or B3GNT4 or B3GNT8 or B3GNT3 | -
MAR07363 | keratan sulfate I biosynthesis, precursor 28 + PAPS -> H+ + keratan sulfate I biosynthesis, precursor 29 + PAP | Golgi apparatus | 2.8.2.- | CHST5 or CHST4 or CHST2 or CHST6 | -
MAR07364 | keratan sulfate I biosynthesis, precursor 29 + UDP-galactose -> H+ + keratan sulfate I biosynthesis, precursor 30 + UDP | Golgi apparatus | - | B4GALT1 or B4GALT2 or B4GALT5 or B4GALT3 | -
MAR07365 | keratan sulfate I biosynthesis, precursor 30 + UDP-N-acetylglucosamine -> H+ + keratan sulfate I biosynthesis, precursor 31 + UDP | Golgi apparatus | - | B3GNT7 or B3GNT2 or B4GAT1 or QTGAL or B3GNT4 or B3GNT8 or B3GNT3 | -
MAR07366 | keratan sulfate I biosynthesis, precursor 31 + PAPS -> H+ + keratan sulfate I biosynthesis, precursor 32 + PAP | Golgi apparatus | 2.8.2.- | CHST5 or CHST4 or CHST2 or CHST6 | -
MAR07367 | keratan sulfate I biosynthesis, precursor 32 + UDP-galactose -> H+ + keratan sulfate I biosynthesis, precursor 33 + UDP | Golgi apparatus | - | B4GALT1 or B4GALT2 or B4GALT5 or B4GALT3 | -
MAR07368 | keratan sulfate I biosynthesis, precursor 33 + UDP-N-acetylglucosamine -> H+ + keratan sulfate I biosynthesis, precursor 34 + UDP | Golgi apparatus | - | B3GNT7 or B3GNT2 or B4GAT1 or QTGAL or B3GNT4 or B3GNT8 or B3GNT3 | -
MAR07369 | keratan sulfate I biosynthesis, precursor 34 + PAPS -> H+ + keratan sulfate I biosynthesis, precursor 35 + PAP | Golgi apparatus | 2.8.2.- | CHST5 or CHST4 or CHST2 or CHST6 | -
MAR07370 | keratan sulfate I biosynthesis, precursor 35 + UDP-galactose -> H+ + keratan sulfate I biosynthesis, precursor 36 + UDP | Golgi apparatus | - | B4GALT1 or B4GALT2 or B4GALT5 or B4GALT3 | -
MAR07371 | keratan sulfate I biosynthesis, precursor 36 + PAPS -> H+ + keratan sulfate I + PAP | Golgi apparatus | 2.8.2.17, 2.8.2.21 | CHST3 or CHST7 or CHST1 | -
MAR07442 | CMP-N-acetylneuraminate + core 2 -> CMP + H+ + keratan sulfate II biosynthesis, precursor 1 | Golgi apparatus | 2.4.99.4 | ST3GAL1 or ST3GAL4 or ST3GAL2 | -
MAR07443 | keratan sulfate II biosynthesis, precursor 1 + UDP-galactose -> H+ + keratan sulfate II biosynthesis, precursor 2 + UDP | Golgi apparatus | - | B4GALT1 or B4GALT2 or B4GALT5 or B4GALT3 | -
MAR07444 | keratan sulfate II biosynthesis, precursor 2 + UDP-N-acetylglucosamine -> H+ + keratan sulfate II biosynthesis, precursor 3 + UDP | Golgi apparatus | - | B3GNT7 or B3GNT2 or B4GAT1 or QTGAL or B3GNT4 or B3GNT8 or B3GNT3 | -
MAR07445 | keratan sulfate II biosynthesis, precursor 3 + UDP-galactose -> H+ + keratan sulfate II biosynthesis, precursor 4 + UDP | Golgi apparatus | - | B4GALT1 or B4GALT2 or B4GALT5 or B4GALT3 | -
MAR07446 | keratan sulfate II biosynthesis, precursor 4 + UDP-N-acetylglucosamine -> H+ + keratan sulfate II biosynthesis, precursor 5 + UDP | Golgi apparatus | - | B3GNT7 or B3GNT2 or B4GAT1 or QTGAL or B3GNT4 or B3GNT8 or B3GNT3 | -
MAR07447 | keratan sulfate II biosynthesis, precursor 5 + PAPS -> H+ + keratan sulfate II biosynthesis, precursor 6 + PAP | Golgi apparatus | 2.8.2.- | CHST5 or CHST4 or CHST2 or CHST6 | -
MAR07448 | keratan sulfate II biosynthesis, precursor 6 + UDP-galactose -> H+ + keratan sulfate II biosynthesis, precursor 7 + UDP | Golgi apparatus | - | B4GALT1 or B4GALT2 or B4GALT5 or B4GALT3 | -
MAR07449 | keratan sulfate II biosynthesis, precursor 7 + UDP-N-acetylglucosamine -> H+ + keratan sulfate II biosynthesis, precursor 8 + UDP | Golgi apparatus | - | B3GNT7 or B3GNT2 or B4GAT1 or QTGAL or B3GNT4 or B3GNT8 or B3GNT3 | -
MAR07450 | keratan sulfate II biosynthesis, precursor 8 + PAPS -> H+ + keratan sulfate II biosynthesis, precursor 9 + PAP | Golgi apparatus | 2.8.2.- | CHST5 or CHST4 or CHST2 or CHST6 | -
MAR07451 | keratan sulfate II biosynthesis, precursor 9 + UDP-galactose -> H+ + keratan sulfate II biosynthesis, precursor 10 + UDP | Golgi apparatus | - | B4GALT1 or B4GALT2 or B4GALT5 or B4GALT3 | -
MAR07452 | keratan sulfate II biosynthesis, precursor 10 + PAPS -> H+ + keratan sulfate II (core 2-linked) + PAP | Golgi apparatus | 2.8.2.17, 2.8.2.21 | CHST3 or CHST7 or CHST1 | -
MAR07471 | core 4 + 2 UDP-galactose -> 2 H+ + keratan sulfate II (core 4-linked), biosynthesis, precursor 1 + 2 UDP | Golgi apparatus | - | B4GALT1 or B4GALT2 or B4GALT5 or B4GALT3 | -
MAR07472 | CMP-N-acetylneuraminate + keratan sulfate II (core 4-linked), biosynthesis, precursor 1 -> CMP + H+ + keratan sulfate II (core 4-linked), biosynthesis, precursor 2 | Golgi apparatus | 2.4.99.4 | ST3GAL1 or ST3GAL4 or ST3GAL2 | -
MAR07473 | keratan sulfate II (core 4-linked), biosynthesis, precursor 2 + UDP-N-acetylglucosamine -> H+ + keratan sulfate II (core 4-linked), biosynthesis, precursor 3 + UDP | Golgi apparatus | - | B3GNT7 or B3GNT2 or B4GAT1 or QTGAL or B3GNT4 or B3GNT8 or B3GNT3 | -
MAR07474 | keratan sulfate II (core 4-linked), biosynthesis, precursor 3 + UDP-galactose -> H+ + keratan sulfate II (core 4-linked), biosynthesis, precursor 4 + UDP | Golgi apparatus | - | B4GALT1 or B4GALT2 or B4GALT5 or B4GALT3 | -
MAR07475 | keratan sulfate II (core 4-linked), biosynthesis, precursor 4 + UDP-N-acetylglucosamine -> H+ + keratan sulfate II (core 4-linked), biosynthesis, precursor 5 + UDP | Golgi apparatus | - | B3GNT7 or B3GNT2 or B4GAT1 or QTGAL or B3GNT4 or B3GNT8 or B3GNT3 | -
MAR07476 | keratan sulfate II (core 4-linked), biosynthesis, precursor 5 + PAPS -> H+ + keratan sulfate II (core 4-linked), biosynthesis, precursor 6 + PAP | Golgi apparatus | 2.8.2.- | CHST5 or CHST4 or CHST2 or CHST6 | -
MAR07477 | keratan sulfate II (core 4-linked), biosynthesis, precursor 6 + UDP-galactose -> H+ + keratan sulfate II (core 4-linked), biosynthesis, precursor 7 + UDP | Golgi apparatus | - | B4GALT1 or B4GALT2 or B4GALT5 or B4GALT3 | -
MAR07478 | keratan sulfate II (core 4-linked), biosynthesis, precursor 7 + UDP-N-acetylglucosamine -> H+ + keratan sulfate II (core 4-linked), biosynthesis, precursor 8 + UDP | Golgi apparatus | - | B3GNT7 or B3GNT2 or B4GAT1 or QTGAL or B3GNT4 or B3GNT8 or B3GNT3 | -
MAR07479 | keratan sulfate II (core 4-linked), biosynthesis, precursor 8 + PAPS -> H+ + keratan sulfate II (core 4-linked), biosynthesis, precursor 9 + PAP | Golgi apparatus | 2.8.2.- | CHST5 or CHST4 or CHST2 or CHST6 | -
MAR07480 | keratan sulfate II (core 4-linked), biosynthesis, precursor 9 + UDP-galactose -> H+ + keratan sulfate II (core 4-linked), biosynthesis, precursor 10 + UDP | Golgi apparatus | - | B4GALT1 or B4GALT2 or B4GALT5 or B4GALT3 | -
MAR07481 | keratan sulfate II (core 4-linked), biosynthesis, precursor 10 + PAPS -> H+ + keratan sulfate II (core 4-linked) + PAP | Golgi apparatus | 2.8.2.17, 2.8.2.21 | CHST3 or CHST7 or CHST1 | -

Genes: ST3GAL4, ST3GAL3, B3GNT7, B3GNT2, B4GAT1, QTGAL, B3GNT4, B3GNT8, B3GNT3, B4GALT1, B4GALT2, B4GALT5, B4GALT3, CHST5, CHST4, CHST2, CHST6, CHST3, CHST7, CHST1, ST3GAL1, ST3GAL2